729.347 (emmamglass/PATHGENN): Glyoxylate and dicarboxylate metabolism
Organism: Parahaemophilus parainfluenzae
8 reactions and 17 genes.
The model file names no subsystems; reactions are grouped by the subsystem or pathway that their identifiers have in BiGG, VMH, KEGG or MetaCyc, so a group may be only a fragment of its pathway.
Identifiers like aaz:ADJ80_04660 are KEGG genes, often of other species, which seem to stand in for this genome's matching genes.

- 1,2-Ethanediol + NAD <=> Glycolaldehyde + NADH + H+ in the cytosol. 1,2-Ethanediol:Nad+ Oxidoreductase (EC 1.1.1.77), encoded by aaz:ADJ80_04660.
- 2 H2O2 => 2 H2O + O2 in the cytosol. CAT (EC 1.11.1.21, 1.11.1.6), encoded by hil:HICON_04720.
- 2-Phosphoglycolate + H2O => Phosphate + Glycolate in the cytosol. Phosphoglycolate Phosphatase, Glyoxysomal (EC 3.1.3.18), encoded by hpr:PARA_03890.
- O2 + Glycolate => H2O2 + Glyoxalate in the cytosol. (S)-2-Hydroxy-Acid Oxidase (EC 1.1.3.15), encoded by taa:NMY3_00470 or dgi:Desgi_2700 or ttr:Tter_0568.
- NAD + Glycolate <=> NADH + Glyoxalate + H+ in the cytosol. Glycolate dehydrogenase (NAD) (EC 1.1.1.26, 1.1.1.29, 1.1.99.14), encoded by hpit:NCTC13334_01864.
- H2O + 10-Formyltetrahydrofolate <=> Formate + H+ + Tetrahydrofolate in the cytosol. Formyltetrahydrofolate Hydrolase (EC 3.5.1.10), encoded by hpr:PARA_18010.
- Formate + NAD => NADH + CO2 in the cytosol. Nad+ Oxidoreductase (EC 1.17.1.9, 1.2.1.2), encoded by lut:Lupro_00305 or hpit:NCTC13334_01841 or hia:H733_0731 or hpr:PARA_13690 or tbh:Tbon_13510 or aba:Acid345_0455 or psel:GM415_09520.
- NAD + Glycine + Tetrahydrofolate <=> NADH + CO2 + NH3 + 5-10-Methylenetetrahydrofolate in the cytosol. Aminomethyltransferase (EC 1.4.4.2, 1.8.1.4, 2.1.2.10), encoded by mym:A176_000558 or hpaa:E5Q53_01155.